TBhypo3765 (celawson87/reverseEcology): genome-scale metabolic model of an organism or community that the file does not name
File TBhypo3765.xml in the GitHub repository celawson87/reverseEcology.

The model has 532 reactions, 652 metabolites and 321 genes. Metabolites by compartment: cytosol 651, extracellular 1.
The model file names no subsystems; reactions are grouped by the subsystem or pathway that their identifiers have in BiGG, VMH, KEGG or MetaCyc, so a group may be only a fragment of its pathway.

Subsystems (reactions, genes):
- Reactions with no subsystem: 199, 99
- Fatty acid biosynthesis: 25, 32
- Purine metabolism: 25, 22
- Fatty acid elongation: 18, 14
- Pyrimidine metabolism: 18, 18
- Glycine, serine and threonine metabolism: 13, 17
- Arginine and proline metabolism: 13, 13
- Phenylalanine, tyrosine and tryptophan biosynthesis: 12, 11
- Alanine, aspartate and glutamate metabolism: 11, 15
- Histidine metabolism: 11, 12
- Cysteine and methionine metabolism: 10, 7
- Terpenoid backbone biosynthesis: 10, 6
- Glycolysis / Gluconeogenesis: 10, 11
- Citrate cycle (TCA cycle): 8, 7
- Folate biosynthesis: 8, 4
- Riboflavin metabolism: 8, 5
- Valine, leucine and isoleucine degradation: 7, 17
- Nicotinate and nicotinamide metabolism: 7, 6
- Pentose phosphate pathway: 7, 7
- Pantothenate and CoA biosynthesis: 7, 5
- Peptidoglycan biosynthesis: 6, 4
- Porphyrin and chlorophyll metabolism: 6, 7
- Thiamine metabolism: 5, 4
- Vitamin B6 metabolism: 5, 8
- Streptomycin biosynthesis: 4, 4
- Fructose and mannose metabolism: 4, 4
- Transport: 4, 7
- Glycerophospholipid metabolism: 4, 2
- One carbon pool by folate: 4, 2
- Lysine biosynthesis: 4, 6
- beta-Alanine metabolism: 3, 3
- Pyruvate metabolism: 3, 3
- Propanoate metabolism: 3, 1
- Glycerolipid metabolism: 3, 5
- Fatty Acid Degradation: 3, 14
- Lysine degradation: 2, 14
- Methane metabolism: 2, 2
- Phenylalanine metabolism: 2, 2
- D-Glutamine and D-glutamate metabolism: 2, 2
- Ubiquinone and other terpenoid-quinone biosynthesis: 2, 2
- Amino sugar and nucleotide sugar metabolism: 2, 2
- D-Alanine metabolism: 2, 2
- Starch and sucrose metabolism: 2, 1
- Glyoxylate and dicarboxylate metabolism: 2, 2
- Glutathione metabolism: 2, 3
- Carbon fixation in photosynthetic organisms: 2, 2
- Sulfur metabolism: 2, 2
- long-chain fatty acid activation: 2, 11
- pentose phosphate pathway (oxidative branch) I: 1, 1
- Galactose metabolism: 1, 1
- superpathway of chorismate metabolism: 1, 1
- Taurine and hypotaurine metabolism: 1, 1
- Butanoate metabolism: 1, 11
- ophiobolin F biosynthesis: 1, 1
- Biosynthesis of siderophore group nonribosomal peptides: 1, 1
- pyruvate fermentation to hexanol (engineered): 1, 1
- ATP biosynthesis: 1, 5
- Nitrogen metabolism: 1, 1
- superpathway of histidine, purine, and pyrimidine biosynthesis: 1, 1
- Synthesis and degradation of ketone bodies: 1, 1
- Biotin metabolism: 1, 1
- aerobic respiration I (cytochrome c): 1, 2
- enterobacterial common antigen biosynthesis: 1, 1
- rubber biosynthesis: 1, 1
- Carbon fixation pathways in prokaryotes: 1, 2
- (aminomethyl)phosphonate degradation: 1, 1